Cardiolipin Biosynthesis CL(22:6(4Z,7Z,10Z,13Z,16Z,19Z)/16:1(9Z)/22:6(4Z,7Z,10Z,13Z,16Z,19Z)/18:2(9Z,12Z)) (SMP0072588, PW073604)

Organism: Mus musculus
Category: Metabolic

Description
Cardiolipin (CL) is an important component of the inner mitochondrial membrane where it constitutes about 20% of the total lipid composition. It is essential for the optimal function of numerous enzymes that are involved in mitochondrial energy metabolism (Wikipedia). Cardiolipin biosynthesis occurs mainly in the mitochondria, but there also exists an alternative synthesis route for CDP-diacylglycerol that takes place in the endoplasmic reticulum. This second route may supplement this pathway. All membrane-localized enzymes are coloured dark green in the image. First, dihydroxyacetone phosphate (or glycerone phosphate) from glycolysis is used by the cytosolic enzyme glycerol-3-phosphate dehydrogenase [NAD(+)] to synthesize sn-glycerol 3-phosphate. Second, the mitochondrial outer membrane enzyme glycerol-3-phosphate acyltransferase esterifies an acyl-group to the sn-1 position of sn-glycerol 3-phosphate to form 1-acyl-sn-glycerol 3-phosphate (lysophosphatidic acid or LPA). Third, the enzyme 1-acyl-sn-glycerol-3-phosphate acyltransferase converts LPA into phosphatidic acid (PA or 1,2-diacyl-sn-glycerol 3-phosphate) by esterifying an acyl-group to the sn-2 position of the glycerol backbone. PA is then transferred to the inner mitochondrial membrane to continue cardiolipin synthesis. Fourth, magnesium-dependent phosphatidate cytidylyltransferase catalyzes the conversion of PA into CDP-diacylglycerol. Fifth, CDP-diacylglycerol--glycerol-3-phosphate 3-phosphatidyltransferase synthesizes phosphatidylglycerophosphate (PGP). Sixth, phosphatidylglycerophosphatase and protein-tyrosine phosphatase dephosphorylates PGP to form phosphatidylglycerol (PG). Last, cardiolipin synthase catalyzes the synthesis of cardiolipin by transferring a phosphatidyl group from a second CDP-diacylglycerol to PG. It requires a divalent metal cation cofactor.

Proteins
Glycerol-3-phosphate acyltransferase 1, mitochondrial (Gpam, Q61586); Phosphatidylglycerophosphatase and protein-tyrosine phosphatase 1 (Ptpmt1, Q66GT5); CDP-diacylglycerol--glycerol-3-phosphate 3-phosphatidyltransferase, mitochondrial (Pgs1, Q8BHF7); Phosphatidate cytidylyltransferase 2 (Cds2, Q99L43); 1-acyl-sn-glycerol-3-phosphate acyltransferase epsilon (Agpat5, Q9D1E8); Cardiolipin synthase (CMP-forming) (Crls1, Q80ZM8); Glycerol-3-phosphate dehydrogenase [NAD(+)], cytoplasmic (Gpd1, P13707)

Metabolites
CDP-DG(22:6(4Z,7Z,10Z,13Z,16Z,19Z)/16:1(9Z)); CDP-DG(22:6(4Z,7Z,10Z,13Z,16Z,19Z)/18:2(9Z,12Z)); CL(22:6(4Z,7Z,10Z,13Z,16Z,19Z)/16:1(9Z)/22:6(4Z,7Z,10Z,13Z,16Z,19Z)/18:2(9Z,12Z)); Coenzyme A; Cytidine monophosphate; Cytidine triphosphate; Dihydroxyacetone phosphate; Docosahexaenoyl-CoA; Glycerol 3-phosphate; Hydrogen Ion; LPA(22:6(4Z,7Z,10Z,13Z,16Z,19Z)/0:0); NAD; NADH; PA(22:6(4Z,7Z,10Z,13Z,16Z,19Z)/16:1(9Z)); PG(22:6(4Z,7Z,10Z,13Z,16Z,19Z)/16:1(9Z)); PGP(22:6(4Z,7Z,10Z,13Z,16Z,19Z)/16:1(9Z)); Palmitoleyl-CoA; Phosphate; Pyrophosphate; Water

Reactions and transport
1. NADH + Dihydroxyacetone phosphate + Hydrogen Ion => NAD + Glycerol 3-phosphate; catalyst: Glycerol-3-phosphate dehydrogenase [NAD(+)], cytoplasmic (Gpd1)
2. Docosahexaenoyl-CoA + Glycerol 3-phosphate => Coenzyme A + LPA(22:6(4Z,7Z,10Z,13Z,16Z,19Z)/0:0); catalyst: Glycerol-3-phosphate acyltransferase 1, mitochondrial (Gpam)
3. LPA(22:6(4Z,7Z,10Z,13Z,16Z,19Z)/0:0) + Palmitoleyl-CoA => Coenzyme A + PA(22:6(4Z,7Z,10Z,13Z,16Z,19Z)/16:1(9Z)); catalyst: 1-acyl-sn-glycerol-3-phosphate acyltransferase epsilon (Agpat5)
4. Transport: PA(22:6(4Z,7Z,10Z,13Z,16Z,19Z)/16:1(9Z)) [Mitochondrial Outer Membrane] => PA(22:6(4Z,7Z,10Z,13Z,16Z,19Z)/16:1(9Z)) [Mitochondrial Inner Membrane]
5. Cytidine triphosphate + PA(22:6(4Z,7Z,10Z,13Z,16Z,19Z)/16:1(9Z)) => Pyrophosphate + CDP-DG(22:6(4Z,7Z,10Z,13Z,16Z,19Z)/16:1(9Z)); catalyst: Phosphatidate cytidylyltransferase 2 (Cds2); EC 2.7.7.41
6. Glycerol 3-phosphate + CDP-DG(22:6(4Z,7Z,10Z,13Z,16Z,19Z)/16:1(9Z)) => Cytidine monophosphate + PGP(22:6(4Z,7Z,10Z,13Z,16Z,19Z)/16:1(9Z)); catalyst: CDP-diacylglycerol--glycerol-3-phosphate 3-phosphatidyltransferase, mitochondrial (Pgs1); EC 2.7.8.5
7. PGP(22:6(4Z,7Z,10Z,13Z,16Z,19Z)/16:1(9Z)) + Water => PG(22:6(4Z,7Z,10Z,13Z,16Z,19Z)/16:1(9Z)) + Phosphate; catalyst: Phosphatidylglycerophosphatase and protein-tyrosine phosphatase 1 (Ptpmt1)
8. PG(22:6(4Z,7Z,10Z,13Z,16Z,19Z)/16:1(9Z)) + CDP-DG(22:6(4Z,7Z,10Z,13Z,16Z,19Z)/18:2(9Z,12Z)) => Cytidine monophosphate + CL(22:6(4Z,7Z,10Z,13Z,16Z,19Z)/16:1(9Z)/22:6(4Z,7Z,10Z,13Z,16Z,19Z)/18:2(9Z,12Z)); catalyst: Cardiolipin synthase (CMP-forming) (Crls1)

Linked pathways
Glycolysis via Dihydroxyacetone phosphate